One subsystem of AGORA2 Helicobacter pylori Hp A 14, a genome-scale metabolic model of Helicobacter pylori Hp A 14, version 2.01: 25 reactions and 20 genes.
Reactions are grouped by the subsystem they have in other AGORA2 strains.

1. 4-amino-4-deoxychorismate synthase, EC 2.6.1.85
   chorismate + L-glutamine => 4-amino-4-deoxychorismate + L-glutamate  (cytoplasm)
   Genes: 992054.3.1248_21.peg or 992054.3.272_22.peg

2. 4-aminobenzoate synthase, EC 4.1.3.38
   4-amino-4-deoxychorismate => 4-Aminobenzoate + H+ + Pyruvate  (cytoplasm)
   Genes: 992054.3.272_22.peg

3. dihydropteroate synthase, EC 2.5.1.15
   2-Amino-4-hydroxy-6-hydroxymethyl-7,8-dihydropteridine + 4-Aminobenzoate => Dihydropteroate + H2O  (cytoplasm)
   Genes: AYS46_RS05680 or WP_000636122.1 or WP_000570918.1

4. dihydrofolate synthase, EC 6.3.2.12
   ATP + Dihydropteroate + L-glutamate => ADP + 7,8-Dihydrofolate + H+ + phosphate  (cytoplasm)
   Genes: 992054.3.1500_11_19.peg

5. dihydrofolate reductase, EC 1.5.1.3
   7,8-Dihydrofolate + NADP+ <=> Folate + NADPH  (cytoplasm)
   Genes: AYS46_RS05680

6. Dihydrofolate Reductase, EC 1.5.1.3
   7,8-Dihydrofolate + H+ + NADPH <=> NADP+ + 5,6,7,8-Tetrahydrofolate  (cytoplasm)
   Genes: 992054.3.1196_13.peg

7. 5-Formyltetrahydrofolate:L-glutamate N-formiminotransferase
   5-formyltetrahydrofolate(2-) + L-glutamate <=> H+ + N-Formyl-L-glutamate + 5,6,7,8-Tetrahydrofolate  (cytoplasm)
   Genes: WP_001223468.1 or AYS46_RS05200

8. TetrahydrofolateL-glutamate gamma-ligase (ADP-forming), EC 6.3.2.17
   ATP + L-glutamate + 5,6,7,8-Tetrahydrofolate => ADP + H+ + phosphate + Tetrahydrofolyl-[Glu](2)  (cytoplasm)
   Genes: 992054.3.1500_11_19.peg

9. Glutamate formiminotransferase (EC 2.1.2.5) @ Glutamate formyltransferase
   5-Formiminotetrahydrofolate + L-glutamate <=> N-Formimidoyl-L-glutamate + H+ + 5,6,7,8-Tetrahydrofolate  (cytoplasm)
   Genes: WP_001223468.1 or AYS46_RS05200

10. dihydropteroate synthase, EC 2.5.1.15
   2-Amino-4-hydroxy-6-hydroxymethyl-7,8-dihydropteridine diphosphate + 4-Aminobenzoate => Dihydropteroate + Diphosphate  (cytoplasm)
   Genes: 992054.3.1196_13.peg

11. Folylpolyglutamate Synthetase (10Fthf), EC 6.3.2.17
   10-Formyltetrahydrofolate + ATP + 4 L-glutamate => 10-formyltetrahydrofolate-[Glu](5) + ADP + 3 H2O + H+ + phosphate  (cytoplasm)
   Genes: AYS46_RS07130 and AYS46_RS07130

12. Meso-diaminopimelate D-dehydrogenase, EC 1.4.1.16
   meso-2,6-Diaminoheptanedioate + H2O + NADP+ <=> H+ + L-2-Amino-6-oxopimelate + NADPH + Ammonium  (cytoplasm)
   Genes: 992054.3.269.peg

13. Dihydroneopterin triphosphate pyrophosphatase, EC 3.6.1.-
   7,8-dihydroneopterin 3-triphosphate(4-) + H2O => Dihydroneopterin monophosphate + H+ + Diphosphate  (cytoplasm)

14. Dihydroneopterin monophosphate dephosphorylase, EC 3.6.1.-
   Dihydroneopterin monophosphate + H2O => Dihydroneopterin + phosphate  (cytoplasm)

15. dihydroneopterin aldolase, EC 4.1.2.25
   Dihydroneopterin => 2-Amino-4-hydroxy-6-hydroxymethyl-7,8-dihydropteridine + glycolaldehyde  (cytoplasm)
   Genes: 992054.3.1441_7.peg or 992054.3.518_7.peg

16. 2-amino-4-hydroxy-6-hydroxymethyldihydropteridine diphosphokinase, EC 2.7.6.3
   2-Amino-4-hydroxy-6-hydroxymethyl-7,8-dihydropteridine + ATP => 2-Amino-4-hydroxy-6-hydroxymethyl-7,8-dihydropteridine diphosphate + AMP + H+  (cytoplasm)
   Genes: 992054.3.391.peg

17. 5-Formethyltetrahydrofolate Cyclo-Ligase, EC 6.3.3.2
   5-formyltetrahydrofolate(2-) + ATP => ADP + 5,10-Methenyltetrahydrofolate + phosphate  (cytoplasm)
   Genes: WP_000816600.1 or AYS46_RS02715

18. Methenyltetrahydrofolate Cyclohydrolase, EC 3.5.4.9
   H2O + 5,10-Methenyltetrahydrofolate <=> 10-Formyltetrahydrofolate + H+  (cytoplasm)
   Genes: AYS46_RS03855 and AYS46_RS03855

19. formyltetrahydrofolate deformylase, EC 3.5.1.10
   10-Formyltetrahydrofolate + H2O => Formate + H+ + 5,6,7,8-Tetrahydrofolate  (cytoplasm)
   Genes: AYS46_RS06365 or WP_000889139.1

20. Methylenetetrahydrofolate Dehydrogenase (NADP), EC 1.5.1.5
   5,10-Methylenetetrahydrofolate + NADP+ <=> 5,10-Methenyltetrahydrofolate + NADPH  (cytoplasm)
   Genes: AYS46_RS03855 and AYS46_RS03855

21. GTP 7, 8-8, 9-Dihydrolase, EC 3.5.4.16
   GTP + H2O => Formamidopyrimidine nucleoside triphosphate  (cytoplasm)
   Genes: AYS46_RS04395

22. Formamidopyrimidine Nucleoside Triphosphate 7, 8-8, 9-Dihydrolase, EC 3.5.4.16
   Formamidopyrimidine nucleoside triphosphate + H2O => 2,5-Diaminopyrimidine nucleoside triphosphate + Formate + H+  (cytoplasm)
   Genes: AYS46_RS04395

23. GTP 7, 8-8, 9-Dihydrolase, EC 3.5.4.16
   2,5-Diaminopyrimidine nucleoside triphosphate => 2,5-Diamino-6-(5-triphosphoryl-3,4-trihydroxy-2-oxopentyl)- amino-4-oxopyrimidine  (cytoplasm)
   Genes: AYS46_RS04395

24. 2-Amino-4-Hydroxy-6- (Erythro-1, 2, 3-Trihydroxypropyl) Dihydropteridine Triphosphate 7, 8-8, 9-Dihydrolase, EC 3.5.4.16
   7,8-dihydroneopterin 3-triphosphate(4-) + H2O => 2,5-Diamino-6-(5-triphosphoryl-3,4-trihydroxy-2-oxopentyl)- amino-4-oxopyrimidine  (cytoplasm)
   Genes: AYS46_RS04395

25. 5-Methyltetrahydrofolate:NAD+ Oxidoreductase / Ec:1.5.1.20
   5-Methyltetrahydrofolate + NAD+ <=> 2 H+ + 5,10-Methylenetetrahydrofolate + NADH  (cytoplasm)

Subsystem: Folate metabolism